One subsystem of Path2Models BMID000000140707, a genome-scale metabolic model of Pyrococcus yayanosii (strain CH1 / JCM 16557): 1 reaction and 2 genes.
The model assigns no subsystems; reactions are grouped by the KEGG pathway of their KEGG reaction, so a group may be only a fragment of its pathway. Arrows are two-way because the pipeline did not curate directions.

1. L-tyrosine:2-oxoglutarate aminotransferase, EC 2.6.1.1, 2.6.1.5, 2.6.1.57, 2.6.1.9
   2-oxoglutarate + L-tyrosine zwitterion ⇌ 3-(4-hydroxyphenyl)pyruvate + L-glutamate  (intracellular)
   Genes: PYCH_RS01370 [PYCH_02880] or PYCH_RS03940 [PYCH_08080]

Subsystem: Novobiocin biosynthesis